912594.4 (emmamglass/ProbioticsAndWomensHealth): Steroid biosynthesis
Organism: Mycolicibacterium iranicum
12 reactions and 3 genes.
The model file names no subsystems; reactions are grouped by the subsystem or pathway that their identifiers have in BiGG, VMH, KEGG or MetaCyc, so a group may be only a fragment of its pathway.
Identifiers like hch:HCH_01597 are KEGG genes, often of other species, which seem to stand in for this genome's matching genes.

1. rxn07317, EC 1.14.21.6
   delta7-Avenasterol <=> 5-Dehydroavenasterol + 2 H+  (cytosol)
   Genes: hch:HCH_01597

2. Delta7-Sterol-C5(6)-Desaturase, EC 1.14.21.6
   Lathosterol + NADPH + O2 + H+ => Provitamin D3 + 2 H2O + NADP  (cytosol)
   Genes: hch:HCH_01597

3. rxn11682, EC 1.3.1.72
   7-Dehydrodesmosterol + NADPH + H+ <=> NADP + Provitamin D3  (cytosol)
   Genes: blag:BLTE_05860

4. rxn07319, EC 1.3.1.72
   Isofucosterol + NADPH + H+ <=> Sitosterol + NADP  (cytosol)
   Genes: blag:BLTE_05860

5. lanosterol delta24-reductase, EC 1.3.1.72
   NADPH + H+ + Lanosterol <=> 24,25-Dihydrolanosterol + NADP  (cytosol)
   Genes: blag:BLTE_05860

6. RXN66-28, EC 1.3.1.72
   Desmosterol + NADPH + H+ <=> Cholesterol + NADP  (cytosol)
   Genes: blag:BLTE_05860

7. R07493, EC 1.3.1.72
   24-Methylenecholesterol + NADPH + H+ <=> Campesterol + NADP  (cytosol)
   Genes: blag:BLTE_05860

8. rxn03007, EC 1.3.1.72
   Zymostenol + NADP <=> Zymosterol + NADPH + H+  (cytosol)
   Genes: blag:BLTE_05860

9. rxn11681, EC 1.3.1.72
   14-Demethyllanosterol + NADPH + H+ <=> 4,4-Dimethyl-5alpha-cholesta-8-en-3beta-ol + NADP  (cytosol)
   Genes: blag:BLTE_05860

10. C-8 sterol isomerase
   Fecosterol <=> Episterol  (cytosol)
   Genes: samy:DB32_006287

11. 5alpha-cholest-7-en-3beta-ol, NAD(P)H:oxygen 5-oxidoreductase, EC 1.14.21.6
   Episterol + NADP <=> 5-Dehydroepisterol + NADPH + H+  (cytosol)
   Genes: hch:HCH_01597

12. R07491, EC 1.14.21.6, 1.3.3.-
   Episterol <=> 2 H+ + 5-Dehydroepisterol  (cytosol)
   Genes: hch:HCH_01597

Genes: hch:HCH_01597, blag:BLTE_05860, samy:DB32_006287